Phycisphaera-mikurensis (paromita98/RECONSTRUCTION-OF-GENOME-SCALE-METABOLIC-MODEL): NAD phosphorylation and transhydrogenation
Organism: Phycisphaera mikurensis
6 reactions.

1. ATP:NAD+ 2'-phosphotransferase, EC 2.7.1.23
   ATP + NAD -> H+ + ADP + NADP  (cytosol)

2. NAD kinase (GTP), EC 2.7.1.23
   NAD + GTP -> H+ + NADP + GDP  (cytosol)

3. NAD kinase (dATP), EC 2.7.1.23
   NAD + dATP -> H+ + NADP + dADP  (cytosol)

4. NAD kinase (dGTP), EC 2.7.1.23
   NAD + dGTP -> H+ + NADP + dGDP  (cytosol)

5. NAD kinase (dCTP), EC 2.7.1.23
   NAD + dCTP -> H+ + NADP + dCDP  (cytosol)

6. NAD kinase (dTTP), EC 2.7.1.23
   NAD + TTP -> H+ + NADP + dTDP  (cytosol)